De Novo Triacylglycerol Biosynthesis TG(8:0/13:0/20:0) (SMP0026805, PW027680)

Organism: Homo sapiens
Category: Metabolic

Description
A triglyceride (TG, triacylglycerol, TAG, or triacylglyceride) is an ester derived from glycerol and three fatty acids. Triglycerides are the main constituents of body fat in humans and other animals, as well as vegetable fat. They are also present in the blood to enable the bidirectional transference of adipose fat and blood glucose from the liver, and are a major component of human skin oils. (Wikipedia) De novo biosynthesis of triglycerides is also known as the phosphatidic acid pathway, and it is mainly associated with the liver and adipose tissue. All membrane-localized enzymes are coloured dark green in the image. First, dihydroxyacetone phosphate (or glycerone phosphate) from glycolysis is used by the cytosolic enzyme glycerol-3-phosphate dehydrogenase [NAD(+)] to synthesize sn-glycerol 3-phosphate. Second, the mitochondrial outer membrane enzyme glycerol-3-phosphate acyltransferase esterifies an acyl-group to the sn-1 position of sn-glycerol 3-phosphate to form 1-acyl-sn-glycerol 3-phosphate (lysophosphatidic acid or LPA). The next three steps are localized to the endoplasmic reticulum membrane. The enzyme 1-acyl-sn-glycerol-3-phosphate acyltransferase converts LPA into phosphatidic acid (1,2-diacyl-sn-glycerol 3-phosphate) by esterifying an acyl-group to the sn-2 position of the glycerol backbone. Next, magnesium-dependent phosphatidate phosphatase catalyzes the conversion of phosphatidic acid into diacylglycerol. Last, the enzyme diacylglycerol O-acyltransferase synthesizes triacylglycerol from diacylglycerol and a fatty acyl-CoA.

Proteins
Glycerol-3-phosphate acyltransferase 1, mitochondrial (GPAM, Q9HCL2); Glycerol-3-phosphate dehydrogenase [NAD(+)], cytoplasmic (GPD1, P21695); 1-acyl-sn-glycerol-3-phosphate acyltransferase alpha (AGPAT1, Q99943); Diacylglycerol O-acyltransferase 1 (DGAT1, O75907); Phosphatidate phosphatase LPIN1 (LPIN1, Q14693)

Metabolites
Coenzyme A; DG(8:0/13:0/0:0); Dihydroxyacetone phosphate; Eicosanoyl-CoA; Glycerol 3-phosphate; Hydrogen Ion; LPA(8:0/0:0); NAD; NADH; Octanoyl-CoA; PA(8:0/13:0); Phosphate; TG(8:0/13:0/20:0); Tridecanoyl-CoA; Water

Reactions and transport
1. NADH + Dihydroxyacetone phosphate + Hydrogen Ion => NAD + Glycerol 3-phosphate; catalysed by Glycerol-3-phosphate dehydrogenase [NAD(+)], cytoplasmic (GPD1)
2. Octanoyl-CoA + Glycerol 3-phosphate => Coenzyme A + LPA(8:0/0:0); catalysed by Glycerol-3-phosphate acyltransferase 1, mitochondrial (GPAM)
3. LPA(8:0/0:0) + Tridecanoyl-CoA => Coenzyme A + PA(8:0/13:0); catalysed by 1-acyl-sn-glycerol-3-phosphate acyltransferase alpha (AGPAT1)
4. Water + PA(8:0/13:0) => DG(8:0/13:0/0:0) + Phosphate; catalysed by Phosphatidate phosphatase LPIN1 (LPIN1)
5. Eicosanoyl-CoA + DG(8:0/13:0/0:0) => Coenzyme A + TG(8:0/13:0/20:0); catalysed by Diacylglycerol O-acyltransferase 1 (DGAT1)

Linked pathways
Glycolysis via Dihydroxyacetone phosphate

References
PMID 18238778, PMID 21873652, PMID 16214399, PMID 8944226, PMID 24549054, PMID 7772607, PMID 14702039, PMID 17974005